Histidine metabolism in Methanosarcina acetivorans C2A
Subsystem of iMAC868 (jplfaria/play), a genome-scale metabolic model of Methanosarcina acetivorans C2A. It holds 9 reactions and 10 genes.
The model file names no subsystems; reactions are grouped by the subsystem or pathway that their identifiers have in BiGG, VMH, KEGG or MetaCyc, so a group may be only a fragment of its pathway.

reaction | equation | compartment | EC | gene rule | PMID
IG3PS: Imidazole-glycerol-3-phosphate synthase | L-Glutamine + 5-[(5-phospho-1-deoxyribulos-1-ylamino)methylideneamino]-1-(5-phosphoribosyl)imidazole-4-carboxamide -> H+ + D-erythro-1-(Imidazol-4-yl)glycerol 3-phosphate + L-Glutamate + 5-Amino-1-(5-Phospho-D-ribosyl)imidazole-4-carboxamide | cytosol | 2.4.2.-, 4.1.3.-, 4.3.2. | hisF [MA0541] and hisH [MA0913] | -
IGPDH: imidazoleglycerol-phosphate dehydratase | D-erythro-1-(Imidazol-4-yl)glycerol 3-phosphate -> H2O + 3-(Imidazol-4-yl)-2-oxopropyl phosphate | cytosol | 4.2.1.19 | hisB [MA0219] | -
HSTPT: histidinol-phosphate transaminase | L-Histidinol phosphate + 2-Oxoglutarate <-> 3-(Imidazol-4-yl)-2-oxopropyl phosphate + L-Glutamate | cytosol | 2.6.1.9 | hisC [MA0118] or cobD [MA0942] | -
PRPPS: phosphoribosylpyrophosphate synthetase | Alpha-D-Ribose 5-phosphate + ATP C10H12N5O13P3 <-> 5-Phospho-alpha-D-ribose 1-diphosphate + AMP C10H12N5O7P + H+ | cytosol | 2.7.6.1 | MA_RS06075 [MA1167] | -
ATPPRT: ATP phosphoribosyltransferase | 1-(5-Phosphoribosyl)-ATP + Diphosphate <-> 5-Phospho-alpha-D-ribose 1-diphosphate + ATP C10H12N5O13P3 | cytosol | 2.4.2.17 | hisG [MA0217] | -
PRATPP: phosphoribosyl-ATP pyrophosphatase | H2O + 1-(5-Phosphoribosyl)-ATP -> 1-(5-Phosphoribosyl)-AMP + Diphosphate + H+ | cytosol | 3.6.1.31 | hisE [MA1392] | -
PRAMPC: phosphoribosyl-AMP cyclohydrolase | 1-(5-Phosphoribosyl)-AMP + H2O -> 1-(5-Phosphoribosyl)-5-[(5-phosphoribosylamino)methylideneamino]imidazole-4-carboxamide | cytosol | 3.5.4.19 | hisI [MA0908] | -
HISTP: histidinol-phosphatase | H2O + L-Histidinol phosphate -> Phosphate + L-Histidinol | cytosol | 3.1.3.15 | hisB [MA0219] | -
HISTD: histidinol dehydrogenase | H2O + 2 Nicotinamide adenine dinucleotide + L-Histidinol -> L-Histidine + 2 Nicotinamide adenine dinucleotide - reduced + 3 H+ | cytosol | 1.1.1.23 | hisD [MA3201] | -